# Biosynthesis of secondary metabolites - Actinomyces gaoshouyii (part 1 of 2)
KEGG pathway actp01110
Organism: Actinomyces gaoshouyii (Prokaryotes > Bacteria > Actinomycetota > Actinomyces)
Projected from a reference pathway through KEGG orthologs, so not all of it need apply to this organism.
Class: Pathway map

## Valine/isoleucine biosynthesis, pyruvate => valine / 2-oxobutanoate => isoleucine (module M00019, complete in this genome)
Step 1: Pyruvate <=> (S)-2-Acetolactate. (S)-2-Acetolactate + CO2 <=> 2 Pyruvate (R00226, EC 2.2.1.6). Catalysed by acetolactate synthase I/II/III large subunit: B6G06_02600; acetolactate synthase I/III small subunit: B6G06_02605.
Step 2: (S)-2-Acetolactate <=> 3-Hydroxy-3-methyl-2-oxobutanoic acid (R05071, EC 1.1.1.86). Catalysed by ketol-acid reductoisomerase: B6G06_02610.
Step 3: 3-Hydroxy-3-methyl-2-oxobutanoic acid <=> (R)-2,3-Dihydroxy-3-methylbutanoate. (R)-2,3-Dihydroxy-3-methylbutanoate + NADP+ <=> 3-Hydroxy-3-methyl-2-oxobutanoic acid + NADPH + H+ (R04440, EC 1.1.1.86). Catalysed by ketol-acid reductoisomerase: B6G06_02610.
- Alternative to steps 2-3: (S)-2-Acetolactate => (R)-2,3-Dihydroxy-3-methylbutanoate. (R)-2,3-Dihydroxy-3-methylbutanoate + NADP+ <=> (S)-2-Acetolactate + NADPH + H+ (R04439, EC 1.1.1.86). Catalysed by ketol-acid reductoisomerase: B6G06_02610.
Step 4: (R)-2,3-Dihydroxy-3-methylbutanoate <=> 3-Methyl-2-oxobutanoic acid. (R)-2,3-Dihydroxy-3-methylbutanoate <=> 3-Methyl-2-oxobutanoic acid + H2O (R04441, EC 4.2.1.9). Catalysed by dihydroxy-acid dehydratase: B6G06_01255.
Step 5: 3-Methyl-2-oxobutanoic acid <=> L-Valine. L-Valine + 2-Oxoglutarate <=> 3-Methyl-2-oxobutanoic acid + L-Glutamate (R01214, EC 2.6.1.42). Catalysed by branched-chain amino acid aminotransferase: B6G06_02625.
Step 6: New starting compound: 2-Oxobutanoate <=> (S)-2-Aceto-2-hydroxybutanoate. Pyruvate + 2-Oxobutanoate <=> (S)-2-Aceto-2-hydroxybutanoate + CO2 (R08648, EC 2.2.1.6). Catalysed by acetolactate synthase I/II/III large subunit: B6G06_02600; acetolactate synthase I/III small subunit: B6G06_02605.
Step 7: (S)-2-Aceto-2-hydroxybutanoate <=> (R)-3-Hydroxy-3-methyl-2-oxopentanoate (R05069, EC 1.1.1.86). Catalysed by ketol-acid reductoisomerase: B6G06_02610.
Step 8: (R)-3-Hydroxy-3-methyl-2-oxopentanoate <=> (R)-2,3-Dihydroxy-3-methylpentanoate. (R)-2,3-Dihydroxy-3-methylpentanoate + NADP+ <=> (R)-3-Hydroxy-3-methyl-2-oxopentanoate + NADPH + H+ (R05068, EC 1.1.1.86). Catalysed by ketol-acid reductoisomerase: B6G06_02610.
Step 9: (R)-2,3-Dihydroxy-3-methylpentanoate <=> (S)-3-Methyl-2-oxopentanoic acid. (R)-2,3-Dihydroxy-3-methylpentanoate <=> (S)-3-Methyl-2-oxopentanoic acid + H2O (R05070, EC 4.2.1.9). Catalysed by dihydroxy-acid dehydratase: B6G06_01255.
Step 10: (S)-3-Methyl-2-oxopentanoic acid <=> L-Isoleucine. L-Isoleucine + 2-Oxoglutarate <=> (S)-3-Methyl-2-oxopentanoic acid + L-Glutamate (R02199, EC 2.6.1.42). Catalysed by branched-chain amino acid aminotransferase: B6G06_02625.

## Histidine biosynthesis, PRPP => histidine (module M00026, complete in this genome)
Step 1: 5-Phospho-alpha-D-ribose 1-diphosphate <=> 1-(5-Phospho-D-ribosyl)-ATP. 1-(5-Phospho-D-ribosyl)-ATP + Diphosphate <=> ATP + 5-Phospho-alpha-D-ribose 1-diphosphate (R01071, EC 2.4.2.17). Catalysed by ATP phosphoribosyltransferase: B6G06_04445.
Step 2: 1-(5-Phospho-D-ribosyl)-ATP <=> Phosphoribosyl-AMP. 1-(5-Phospho-D-ribosyl)-ATP + H2O <=> Phosphoribosyl-AMP + Diphosphate (R04035, EC 3.6.1.31). Catalysed by phosphoribosyl-ATP pyrophosphohydrolase: B6G06_04450.
Step 3: Phosphoribosyl-AMP <=> 5-(5-Phospho-D-ribosylaminoformimino)-1-(5-phosphoribosyl)-imidazole-4-carboxamide. Phosphoribosyl-AMP + H2O <=> 5-(5-Phospho-D-ribosylaminoformimino)-1-(5-phosphoribosyl)-imidazole-4-carboxamide (R04037, EC 3.5.4.19). Catalysed by phosphoribosyl-AMP cyclohydrolase: B6G06_04895.
Step 4: 5-(5-Phospho-D-ribosylaminoformimino)-1-(5-phosphoribosyl)-imidazole-4-carboxamide <=> N-(5'-Phospho-D-1'-ribulosylformimino)-5-amino-1-(5''-phospho-D-ribosyl)-4-imidazolecarboxamide (R04640, EC 5.3.1.16). Catalysed by phosphoribosyl isomerase A: B6G06_05515.
Step 5: N-(5'-Phospho-D-1'-ribulosylformimino)-5-amino-1-(5''-phospho-D-ribosyl)-4-imidazolecarboxamide <=> D-erythro-1-(Imidazol-4-yl)glycerol 3-phosphate. N-(5'-Phospho-D-1'-ribulosylformimino)-5-amino-1-(5''-phospho-D-ribosyl)-4-imidazolecarboxamide + L-Glutamine <=> D-erythro-1-(Imidazol-4-yl)glycerol 3-phosphate + 1-(5'-Phosphoribosyl)-5-amino-4-imidazolecarboxamide + L-Glutamate (R04558, EC 4.3.2.10). Catalysed by imidazole glycerol-phosphate synthase subunit HisF: B6G06_04910; imidazole glycerol-phosphate synthase subunit HisH: B6G06_05520.
Step 6: D-erythro-1-(Imidazol-4-yl)glycerol 3-phosphate <=> 3-(Imidazol-4-yl)-2-oxopropyl phosphate. D-erythro-1-(Imidazol-4-yl)glycerol 3-phosphate <=> 3-(Imidazol-4-yl)-2-oxopropyl phosphate + H2O (R03457, EC 4.2.1.19). Catalysed by imidazoleglycerol-phosphate dehydratase: B6G06_05530.
Step 7: 3-(Imidazol-4-yl)-2-oxopropyl phosphate <=> L-Histidinol phosphate. L-Histidinol phosphate + 2-Oxoglutarate <=> 3-(Imidazol-4-yl)-2-oxopropyl phosphate + L-Glutamate (R03243, EC 2.6.1.9). Catalysed by histidinol-phosphate aminotransferase: B6G06_00165, B6G06_05535.
Step 8: L-Histidinol phosphate <=> L-Histidinol. L-Histidinol phosphate + H2O <=> L-Histidinol + Orthophosphate (R03013, EC 3.1.3.15). Catalysed by histidinol-phosphatase: B6G06_07450.
Step 9: L-Histidinol <=> L-Histidinal. L-Histidinol + NAD+ <=> L-Histidinal + NADH + H+ (R03012, EC 1.1.1.23). Catalysed by histidinol dehydrogenase: B6G06_05585.
Step 10: L-Histidinal <=> L-Histidine. L-Histidinal + H2O + NAD+ <=> L-Histidine + NADH + H+ (R01163, EC 1.1.1.23). Catalysed by histidinol dehydrogenase: B6G06_05585.

## Riboflavin biosynthesis, plants and bacteria, GTP => riboflavin/FMN/FAD (module M00125, complete in this genome)
Step 1: GTP <=> 2,5-Diamino-6-(5-phospho-D-ribosylamino)pyrimidin-4(3H)-one. GTP + 4 H2O <=> Formate + 2,5-Diamino-6-(5-phospho-D-ribosylamino)pyrimidin-4(3H)-one + 2 Orthophosphate (R00425, EC 3.5.4.25). Catalysed by 3,4-dihydroxy 2-butanone 4-phosphate synthase / GTP cyclohydrolase II: B6G06_09645.
Step 2: 2,5-Diamino-6-(5-phospho-D-ribosylamino)pyrimidin-4(3H)-one <=> 5-Amino-6-(5'-phosphoribosylamino)uracil. 2,5-Diamino-6-(5-phospho-D-ribosylamino)pyrimidin-4(3H)-one + H2O <=> 5-Amino-6-(5'-phosphoribosylamino)uracil + Ammonia (R03459, EC 3.5.4.26). Catalysed by diaminohydroxyphosphoribosylaminopyrimidine deaminase / 5-amino-6-(5-phosphoribosylamino)uracil reductase: B6G06_09655.
Step 3: 5-Amino-6-(5'-phosphoribosylamino)uracil <=> 5-Amino-6-(5'-phospho-D-ribitylamino)uracil. 5-Amino-6-(5'-phospho-D-ribitylamino)uracil + NADP+ <=> 5-Amino-6-(5'-phosphoribosylamino)uracil + NADPH + H+ (R03458, EC 1.1.1.193). Catalysed by diaminohydroxyphosphoribosylaminopyrimidine deaminase / 5-amino-6-(5-phosphoribosylamino)uracil reductase: B6G06_09655.
Step 4: 5-Amino-6-(5'-phospho-D-ribitylamino)uracil <=> 5-Amino-6-(1-D-ribitylamino)uracil. Reaction R07280. No gene is listed for this step.
Step 5: New starting compound: D-Ribulose 5-phosphate <=> L-3,4-Dihydroxybutan-2-one 4-phosphate. D-Ribulose 5-phosphate <=> L-3,4-Dihydroxybutan-2-one 4-phosphate + Formate (R07281, EC 4.1.99.12). Catalysed by 3,4-dihydroxy 2-butanone 4-phosphate synthase / GTP cyclohydrolase II: B6G06_09645.
Step 6: 5-Amino-6-(1-D-ribitylamino)uracil + L-3,4-Dihydroxybutan-2-one 4-phosphate <=> 6,7-Dimethyl-8-(D-ribityl)lumazine. 5-Amino-6-(1-D-ribitylamino)uracil + L-3,4-Dihydroxybutan-2-one 4-phosphate <=> 6,7-Dimethyl-8-(D-ribityl)lumazine + 2 H2O + Orthophosphate (R04457, EC 2.5.1.78). Catalysed by 6,7-dimethyl-8-ribityllumazine synthase: B6G06_09640.
Step 7: 6,7-Dimethyl-8-(D-ribityl)lumazine <=> Riboflavin. 2 6,7-Dimethyl-8-(D-ribityl)lumazine <=> Riboflavin + 5-Amino-6-(1-D-ribitylamino)uracil (R00066, EC 2.5.1.9). Catalysed by riboflavin synthase: B6G06_09650.
Step 8: Riboflavin <=> FMN. ATP + Riboflavin <=> ADP + FMN (R00549, EC 2.7.1.26). Catalysed by riboflavin kinase / FMN adenylyltransferase: B6G06_05790.
Step 9: FMN <=> FAD. ATP + FMN <=> Diphosphate + FAD (R00161, EC 2.7.7.2). Catalysed by riboflavin kinase / FMN adenylyltransferase: B6G06_05790.

## Tryptophan biosynthesis, chorismate => tryptophan (module M00023, complete in this genome)
Step 1: Chorismate <=> Anthranilate. Chorismate + Ammonia <=> Anthranilate + Pyruvate + H2O (R00985, EC 4.1.3.27). Catalysed by anthranilate synthase component I: B6G06_05455; anthranilate synthase component II: B6G06_05460. Alternatively: Chorismate + L-Glutamine <=> Anthranilate + Pyruvate + L-Glutamate (R00986, EC 4.1.3.27). Catalysed by anthranilate synthase component I: B6G06_05455; anthranilate synthase component II: B6G06_05460.
Step 2: Anthranilate <=> N-(5-Phospho-D-ribosyl)anthranilate. N-(5-Phospho-D-ribosyl)anthranilate + Diphosphate <=> Anthranilate + 5-Phospho-alpha-D-ribose 1-diphosphate (R01073, EC 2.4.2.18). Catalysed by anthranilate phosphoribosyltransferase: B6G06_05465.
Step 3: N-(5-Phospho-D-ribosyl)anthranilate <=> 1-(2-Carboxyphenylamino)-1-deoxy-D-ribulose 5-phosphate (R03509, EC 5.3.1.24). Catalysed by phosphoribosyl isomerase A: B6G06_05515.
Step 4: 1-(2-Carboxyphenylamino)-1-deoxy-D-ribulose 5-phosphate <=> Indoleglycerol phosphate. 1-(2-Carboxyphenylamino)-1-deoxy-D-ribulose 5-phosphate <=> Indoleglycerol phosphate + CO2 + H2O (R03508, EC 4.1.1.48). Catalysed by indole-3-glycerol phosphate synthase: B6G06_04885.
Step 5: Indoleglycerol phosphate <=> L-Tryptophan. L-Serine + Indoleglycerol phosphate <=> L-Tryptophan + D-Glyceraldehyde 3-phosphate + H2O (R02722, EC 4.2.1.20). Catalysed by tryptophan synthase alpha chain: B6G06_05475; tryptophan synthase beta chain: B6G06_05470.

## Threonine biosynthesis, aspartate => homoserine => threonine (module M00018, complete in this genome)
Step 1: L-Aspartate <=> 4-Phospho-L-aspartate. ATP + L-Aspartate <=> ADP + 4-Phospho-L-aspartate (R00480, EC 2.7.2.4). Catalysed by aspartate kinase: B6G06_09585.
Step 2: 4-Phospho-L-aspartate <=> L-Aspartate 4-semialdehyde. L-Aspartate 4-semialdehyde + Orthophosphate + NADP+ <=> 4-Phospho-L-aspartate + NADPH + H+ (R02291, EC 1.2.1.11). Catalysed by aspartate-semialdehyde dehydrogenase: B6G06_09580.
Step 3: L-Aspartate 4-semialdehyde <=> L-Homoserine. L-Homoserine + NAD+ <=> L-Aspartate 4-semialdehyde + NADH + H+ (R01773, EC 1.1.1.3). Catalysed by homoserine dehydrogenase: B6G06_02065. Alternatively: L-Homoserine + NADP+ <=> L-Aspartate 4-semialdehyde + NADPH + H+ (R01775, EC 1.1.1.3). Catalysed by homoserine dehydrogenase: B6G06_02065.
Step 4: L-Homoserine <=> O-Phospho-L-homoserine. ATP + L-Homoserine <=> ADP + O-Phospho-L-homoserine (R01771, EC 2.7.1.39). Catalysed by homoserine kinase: B6G06_02070.
Step 5: O-Phospho-L-homoserine <=> L-Threonine. O-Phospho-L-homoserine + H2O <=> L-Threonine + Orthophosphate (R01466, EC 4.2.3.1). Catalysed by threonine synthase: B6G06_09935.

## Leucine biosynthesis, 2-oxoisovalerate => 2-oxoisocaproate (module M00432, complete in this genome)
Step 1: 3-Methyl-2-oxobutanoic acid + Acetyl-CoA <=> alpha-Isopropylmalate. alpha-Isopropylmalate + CoA <=> Acetyl-CoA + 3-Methyl-2-oxobutanoic acid + H2O (R01213, EC 2.3.3.13). Catalysed by 2-isopropylmalate synthase: B6G06_02705, B6G06_05325.
Step 2: alpha-Isopropylmalate <=> (2R,3S)-3-Isopropylmalate. alpha-Isopropylmalate <=> 2-Isopropylmaleate + H2O (R03968, EC 4.2.1.33). Catalysed by 3-isopropylmalate/(R)-2-methylmalate dehydratase large subunit: B6G06_03185; 3-isopropylmalate/(R)-2-methylmalate dehydratase small subunit: B6G06_03190. Then: (2R,3S)-3-Isopropylmalate <=> 2-Isopropylmaleate + H2O (R04001, EC 4.2.1.33). Catalysed by 3-isopropylmalate/(R)-2-methylmalate dehydratase large subunit: B6G06_03185; 3-isopropylmalate/(R)-2-methylmalate dehydratase small subunit: B6G06_03190.
Step 3: (2R,3S)-3-Isopropylmalate => 4-Methyl-2-oxopentanoate. (2R,3S)-3-Isopropylmalate + NAD+ <=> (2S)-2-Isopropyl-3-oxosuccinate + NADH + H+ (R04426, EC 1.1.1.85). Catalysed by 3-isopropylmalate dehydrogenase: B6G06_02620. Then: 4-Methyl-2-oxopentanoate + CO2 <=> (2S)-2-Isopropyl-3-oxosuccinate (R01652). Non-enzymatic.

## dTDP-L-Rha biosynthesis, Glc-1P => dTDP-L-Rha (module M00793, complete in this genome)
Step 1: D-Glucose 1-phosphate <=> dTDP-glucose. dTTP + D-Glucose 1-phosphate <=> Diphosphate + dTDP-glucose (R02328, EC 2.7.7.24). Catalysed by glucose-1-phosphate thymidylyltransferase: B6G06_07605.
Step 2: dTDP-glucose <=> dTDP-4-oxo-6-deoxy-D-glucose. dTDP-glucose <=> dTDP-4-oxo-6-deoxy-D-glucose + H2O (R06513, EC 4.2.1.46). Catalysed by dTDP-glucose 4,6-dehydratase: B6G06_07710.
Step 3: dTDP-4-oxo-6-deoxy-D-glucose <=> dTDP-4-dehydro-beta-L-rhamnose (R06514, EC 5.1.3.13). Catalysed by dTDP-4-dehydrorhamnose 3,5-epimerase/reductase: B6G06_07660.
Step 4: dTDP-4-dehydro-beta-L-rhamnose <=> dTDP-L-rhamnose. dTDP-L-rhamnose + NADP+ <=> dTDP-4-dehydro-beta-L-rhamnose + NADPH + H+ (R02777, EC 1.1.1.133). Catalysed by dTDP-4-dehydrorhamnose 3,5-epimerase/reductase: B6G06_07660.

## Heme biosynthesis, plants and bacteria, glutamate => heme (module M00121, partly present)
Step 1: L-Glutamate <=> L-Glutamyl-tRNA(Glu). tRNA(Glu) + L-Glutamate + ATP <=> L-Glutamyl-tRNA(Glu) + Diphosphate + AMP (R05578, EC 6.1.1.17). Catalysed by glutamyl-tRNA synthetase: B6G06_02980.
Step 2: L-Glutamyl-tRNA(Glu) <=> (S)-4-Amino-5-oxopentanoate. L-Glutamyl-tRNA(Glu) + NADPH + H+ <=> (S)-4-Amino-5-oxopentanoate + tRNA(Glu) + NADP+ (R04109, EC 1.2.1.70). Catalysed by glutamyl-tRNA reductase: B6G06_09545.
Step 3: (S)-4-Amino-5-oxopentanoate <=> 5-Aminolevulinate. 5-Aminolevulinate <=> (S)-4-Amino-5-oxopentanoate (R02272, EC 5.4.3.8). Catalysed by glutamate-1-semialdehyde 2,1-aminomutase: B6G06_09575.
Step 4: 5-Aminolevulinate <=> Porphobilinogen. 2 5-Aminolevulinate <=> Porphobilinogen + 2 H2O (R00036, EC 4.2.1.24). Catalysed by porphobilinogen synthase: B6G06_09570.
Step 5: Porphobilinogen <=> Hydroxymethylbilane. 4 Porphobilinogen + H2O <=> Hydroxymethylbilane + 4 Ammonia (R00084, EC 2.5.1.61). Catalysed by hydroxymethylbilane synthase: B6G06_09560.
Step 6: Hydroxymethylbilane <=> Uroporphyrinogen III. Hydroxymethylbilane <=> Uroporphyrinogen III + H2O (R03165, EC 4.2.1.75). Catalysed by uroporphyrinogen-III synthase: B6G06_09565.
Step 7: Uroporphyrinogen III <=> Coproporphyrinogen III. Uroporphyrinogen III <=> Coproporphyrinogen III + 4 CO2 (R03197, EC 4.1.1.37). Catalysed by uroporphyrinogen decarboxylase: B6G06_09550.
Step 8: Coproporphyrinogen III <=> Protoporphyrinogen IX. Reaction R03220 or R06895. No gene is listed for this step.
Step 9: Protoporphyrinogen IX <=> Protoporphyrin. Protoporphyrinogen IX + 3 Oxygen <=> Protoporphyrin + 3 Hydrogen peroxide (R03222, EC 1.3.3.4). Catalysed by protoporphyrinogen/coproporphyrinogen III oxidase: B6G06_09555. Alternatively: Protoporphyrinogen IX + 3 Quinone <=> Protoporphyrin + 3 Hydroquinone (R09489, EC 1.3.5.3). Catalysed by menaquinone-dependent protoporphyrinogen oxidase: B6G06_03560.
Step 10: Protoporphyrin <=> Heme. Protoporphyrin + Fe2+ <=> Heme + 2 H+ (R00310, EC 4.98.1.1). Catalysed by protoporphyrin/coproporphyrin ferrochelatase: B6G06_05410, B6G06_09540.

## C5 isoprenoid biosynthesis, non-mevalonate pathway (module M00096, partly present)
Step 1: D-Glyceraldehyde 3-phosphate + Pyruvate <=> 1-Deoxy-D-xylulose 5-phosphate. Pyruvate + D-Glyceraldehyde 3-phosphate <=> 1-Deoxy-D-xylulose 5-phosphate + CO2 (R05636, EC 2.2.1.7). Catalysed by 1-deoxy-D-xylulose-5-phosphate synthase: B6G06_04000.
Step 2: 1-Deoxy-D-xylulose 5-phosphate <=> 2-C-Methyl-D-erythritol 4-phosphate. 2-C-Methyl-D-erythritol 4-phosphate + NADP+ <=> 1-Deoxy-D-xylulose 5-phosphate + NADPH + H+ (R05688, EC 1.1.1.267). Catalysed by 1-deoxy-D-xylulose-5-phosphate reductoisomerase: B6G06_05865.
Step 3: 2-C-Methyl-D-erythritol 4-phosphate <=> 4-(Cytidine 5'-diphospho)-2-C-methyl-D-erythritol. 2-C-Methyl-D-erythritol 4-phosphate + CTP <=> 4-(Cytidine 5'-diphospho)-2-C-methyl-D-erythritol + Diphosphate (R05633, EC 2.7.7.60). Catalysed by 2-C-methyl-D-erythritol 4-phosphate cytidylyltransferase: B6G06_08720.
Step 4: 4-(Cytidine 5'-diphospho)-2-C-methyl-D-erythritol <=> 2-Phospho-4-(cytidine 5'-diphospho)-2-C-methyl-D-erythritol. 4-(Cytidine 5'-diphospho)-2-C-methyl-D-erythritol + ATP <=> 2-Phospho-4-(cytidine 5'-diphospho)-2-C-methyl-D-erythritol + ADP (R05634, EC 2.7.1.148). Catalysed by 4-diphosphocytidyl-2-C-methyl-D-erythritol kinase: B6G06_01020.
Step 5: 2-Phospho-4-(cytidine 5'-diphospho)-2-C-methyl-D-erythritol <=> 2-C-Methyl-D-erythritol 2,4-cyclodiphosphate. 2-Phospho-4-(cytidine 5'-diphospho)-2-C-methyl-D-erythritol <=> 2-C-Methyl-D-erythritol 2,4-cyclodiphosphate + CMP (R05637, EC 4.6.1.12). Catalysed by 2-C-methyl-D-erythritol 2,4-cyclodiphosphate synthase: B6G06_00735.
Step 6: 2-C-Methyl-D-erythritol 2,4-cyclodiphosphate <=> 1-Hydroxy-2-methyl-2-butenyl 4-diphosphate. 2-C-Methyl-D-erythritol 2,4-cyclodiphosphate + 2 Reduced ferredoxin <=> 1-Hydroxy-2-methyl-2-butenyl 4-diphosphate + H2O + 2 Oxidized ferredoxin (R08689, EC 1.17.7.1). Catalysed by (E)-4-hydroxy-3-methylbut-2-enyl-diphosphate synthase: B6G06_05855. Alternatively: 1-Hydroxy-2-methyl-2-butenyl 4-diphosphate + H2O + Oxidized flavodoxin <=> 2-C-Methyl-D-erythritol 2,4-cyclodiphosphate + Reduced flavodoxin (R10859, EC 1.17.7.3). Catalysed by (E)-4-hydroxy-3-methylbut-2-enyl-diphosphate synthase: B6G06_05855.
Step 7: 1-Hydroxy-2-methyl-2-butenyl 4-diphosphate <=> Isopentenyl diphosphate. 1-Hydroxy-2-methyl-2-butenyl 4-diphosphate + 2 Reduced ferredoxin + 2 H+ <=> Isopentenyl diphosphate + 2 Oxidized ferredoxin + H2O (R05884, EC 1.17.7.4). Catalysed by 4-hydroxy-3-methylbut-2-en-1-yl diphosphate reductase: B6G06_01330.
Step 8: Isopentenyl diphosphate <=> Dimethylallyl diphosphate. Reaction R01123. No gene is listed for this step.

## Lysine biosynthesis, DAP aminotransferase pathway, aspartate => lysine (module M00527, partly present)
Step 1: L-Aspartate <=> 4-Phospho-L-aspartate. Reaction R00480 (B6G06_09585), as in step 1 of module M00018.
Step 2: 4-Phospho-L-aspartate <=> L-Aspartate 4-semialdehyde. Reaction R02291 (B6G06_09580), as in step 2 of module M00018.
Step 3: L-Aspartate 4-semialdehyde <=> (2S,4S)-4-Hydroxy-2,3,4,5-tetrahydrodipicolinate. L-Aspartate 4-semialdehyde + Pyruvate <=> (2S,4S)-4-Hydroxy-2,3,4,5-tetrahydrodipicolinate + H2O (R10147, EC 4.3.3.7). Catalysed by 4-hydroxy-tetrahydrodipicolinate synthase: B6G06_02805, B6G06_05750.
Step 4: (2S,4S)-4-Hydroxy-2,3,4,5-tetrahydrodipicolinate <=> 2,3,4,5-Tetrahydrodipicolinate. 2,3,4,5-Tetrahydrodipicolinate + NAD+ + H2O <=> (2S,4S)-4-Hydroxy-2,3,4,5-tetrahydrodipicolinate + NADH + H+ (R04198, EC 1.17.1.8). Catalysed by 4-hydroxy-tetrahydrodipicolinate reductase: B6G06_05765. Alternatively: 2,3,4,5-Tetrahydrodipicolinate + NADP+ + H2O <=> (2S,4S)-4-Hydroxy-2,3,4,5-tetrahydrodipicolinate + NADPH + H+ (R04199, EC 1.17.1.8). Catalysed by 4-hydroxy-tetrahydrodipicolinate reductase: B6G06_05765.
Step 5: 2,3,4,5-Tetrahydrodipicolinate <=> LL-2,6-Diaminoheptanedioate. Reaction R07613. No gene is listed for this step.
Step 6: LL-2,6-Diaminoheptanedioate <=> meso-2,6-Diaminoheptanedioate (R02735, EC 5.1.1.7). Catalysed by diaminopimelate epimerase: B6G06_03120.
Step 7: meso-2,6-Diaminoheptanedioate <=> L-Lysine. meso-2,6-Diaminoheptanedioate <=> L-Lysine + CO2 (R00451, EC 4.1.1.20). Catalysed by diaminopimelate decarboxylase: B6G06_02060.

## Menaquinone biosynthesis, chorismate (+ polyprenyl-PP) => menaquinol (module M00116, partly present)
Step 1: Chorismate <=> Isochorismate (R01717, EC 5.4.4.2). Catalysed by menaquinone-specific isochorismate synthase: B6G06_08040.
Step 2: Isochorismate <=> 2-Succinyl-5-enolpyruvyl-6-hydroxy-3-cyclohexene-1-carboxylate. Isochorismate + 2-Oxoglutarate <=> 2-Succinyl-5-enolpyruvyl-6-hydroxy-3-cyclohexene-1-carboxylate + CO2 (R08165, EC 2.2.1.9). Catalysed by 2-succinyl-5-enolpyruvyl-6-hydroxy-3-cyclohexene-1-carboxylate synthase: B6G06_08050.
Step 3: 2-Succinyl-5-enolpyruvyl-6-hydroxy-3-cyclohexene-1-carboxylate <=> (1R,6R)-6-Hydroxy-2-succinylcyclohexa-2,4-diene-1-carboxylate. Reaction R08166. No gene is listed for this step.
Step 4: (1R,6R)-6-Hydroxy-2-succinylcyclohexa-2,4-diene-1-carboxylate <=> 2-Succinylbenzoate. 2-Succinylbenzoate + H2O <=> (1R,6R)-6-Hydroxy-2-succinylcyclohexa-2,4-diene-1-carboxylate (R04031, EC 4.2.1.113). Catalysed by o-succinylbenzoate synthase: B6G06_08055.
Step 5: 2-Succinylbenzoate <=> 2-Succinylbenzoyl-CoA. ATP + 2-Succinylbenzoate + CoA <=> AMP + Diphosphate + 2-Succinylbenzoyl-CoA (R04030, EC 6.2.1.26). Catalysed by o-succinylbenzoate---CoA ligase: B6G06_08100.
Step 6: 2-Succinylbenzoyl-CoA <=> 1,4-Dihydroxy-2-naphthoyl-CoA. 2-Succinylbenzoyl-CoA <=> 1,4-Dihydroxy-2-naphthoyl-CoA + H2O (R07263, EC 4.1.3.36). Catalysed by naphthoate synthase: B6G06_08065.
Step 7: 1,4-Dihydroxy-2-naphthoyl-CoA <=> 1,4-Dihydroxy-2-naphthoate. Reaction R07262. No gene is listed for this step.
Step 8: 1,4-Dihydroxy-2-naphthoate + all-trans-Polyprenyl diphosphate <=> Demethylmenaquinol. all-trans-Polyprenyl diphosphate + 1,4-Dihydroxy-2-naphthoate <=> Demethylmenaquinol + Diphosphate + CO2 (R10757, EC 2.5.1.74). Catalysed by 1,4-dihydroxy-2-naphthoate polyprenyltransferase: B6G06_08095.
Step 9: Demethylmenaquinol <=> Menaquinol. Demethylmenaquinol + S-Adenosyl-L-methionine <=> Menaquinol + S-Adenosyl-L-homocysteine (R09736, EC 2.1.1.163). Catalysed by demethylmenaquinone methyltransferase / 2-methoxy-6-polyprenyl-1,4-benzoquinol methylase: B6G06_08035.

## Shikimate pathway, phosphoenolpyruvate + erythrose-4P => chorismate (module M00022, partly present)
Step 1: Phosphoenolpyruvate + D-Erythrose 4-phosphate <=> 2-Dehydro-3-deoxy-D-arabino-heptonate 7-phosphate. Phosphoenolpyruvate + D-Erythrose 4-phosphate + H2O <=> 2-Dehydro-3-deoxy-D-arabino-heptonate 7-phosphate + Orthophosphate (R01826, EC 2.5.1.54). Catalysed by 3-deoxy-7-phosphoheptulonate synthase: B6G06_05170.
Step 2: 2-Dehydro-3-deoxy-D-arabino-heptonate 7-phosphate <=> 3-Dehydroquinate. 2-Dehydro-3-deoxy-D-arabino-heptonate 7-phosphate <=> 3-Dehydroquinate + Orthophosphate (R03083, EC 4.2.3.4). Catalysed by shikimate kinase / 3-dehydroquinate synthase: B6G06_04275.
Step 3: 3-Dehydroquinate <=> 3-Dehydroshikimate. 3-Dehydroquinate <=> 3-Dehydroshikimate + H2O (R03084, EC 4.2.1.10). Catalysed by 3-dehydroquinate dehydratase I: B6G06_01205.
Step 4: 3-Dehydroshikimate <=> Shikimate. Reaction R02413. No gene is listed for this step.
Step 5: Shikimate <=> Shikimate 3-phosphate. ATP + Shikimate <=> ADP + Shikimate 3-phosphate (R02412, EC 2.7.1.71). Catalysed by shikimate kinase: B6G06_04280; shikimate kinase / 3-dehydroquinate synthase: B6G06_04275.
Step 6: Shikimate 3-phosphate <=> 5-O-(1-Carboxyvinyl)-3-phosphoshikimate. Phosphoenolpyruvate + Shikimate 3-phosphate <=> Orthophosphate + 5-O-(1-Carboxyvinyl)-3-phosphoshikimate (R03460, EC 2.5.1.19). Catalysed by 3-phosphoshikimate 1-carboxyvinyltransferase: B6G06_07315.
Step 7: 5-O-(1-Carboxyvinyl)-3-phosphoshikimate <=> Chorismate. 5-O-(1-Carboxyvinyl)-3-phosphoshikimate <=> Chorismate + Orthophosphate (R01714, EC 4.2.3.5). Catalysed by chorismate synthase: B6G06_04270.

## Trehalose biosynthesis, D-glucose-1P => trehalose (module M00565, partly present)
Step 1: D-Glucose 1-phosphate <=> ADP-glucose. ATP + D-Glucose 1-phosphate <=> Diphosphate + ADP-glucose (R00948, EC 2.7.7.27). Catalysed by glucose-1-phosphate adenylyltransferase: B6G06_05255.
Step 2: ADP-glucose <=> Amylose. Reaction R02421. No gene is listed for this step.
Step 3: Amylose <=> Starch (R02110, EC 2.4.1.18). Catalysed by 1,4-alpha-glucan branching enzyme: B6G06_06285.
Step 4: Starch <=> Maltodextrin. Starch + n H2O <=> (n+1) Maltodextrin (R11261, EC 3.2.1.68). Catalysed by isoamylase: B6G06_04045, B6G06_06260.
Step 5: Maltodextrin <=> 1-alpha-D-[(1->4)-alpha-D-Glucosyl](n-1)-alpha-D-glucopyranoside (R01824, EC 5.4.99.15). Catalysed by (1->4)-alpha-D-glucan 1-alpha-D-glucosylmutase: B6G06_04040.
Step 6: 1-alpha-D-[(1->4)-alpha-D-Glucosyl](n-1)-alpha-D-glucopyranoside <=> alpha,alpha-Trehalose. 1-alpha-D-[(1->4)-alpha-D-Glucosyl](n-1)-alpha-D-glucopyranoside + H2O <=> alpha,alpha-Trehalose + Maltodextrin (R11256, EC 3.2.1.141). Catalysed by maltooligosyltrehalose trehalohydrolase: B6G06_04035.

## Ornithine-ammonia cycle (module M00978, partly present)
Step 1: Ammonia <=> L-Glutamine. ATP + L-Glutamate + Ammonia <=> ADP + Orthophosphate + L-Glutamine (R00253, EC 6.3.1.2). Catalysed by glutamine synthetase: B6G06_03920, B6G06_03950.
Step 2: L-Glutamine <=> Carbamoyl phosphate. 2 ATP + L-Glutamine + HCO3- + H2O <=> 2 ADP + Orthophosphate + L-Glutamate + Carbamoyl phosphate (R00575, EC 6.3.5.5). Catalysed by carbamoyl-phosphate synthase large subunit: carB (B6G06_04325); carbamoyl-phosphate synthase small subunit: B6G06_04320.
Step 3: Carbamoyl phosphate <=> L-Citrulline. Carbamoyl phosphate + L-Ornithine <=> Orthophosphate + L-Citrulline (R01398, EC 2.1.3.3). Catalysed by ornithine carbamoyltransferase: B6G06_08780.
Step 4: L-Citrulline <=> N-(L-Arginino)succinate. ATP + L-Citrulline + L-Aspartate <=> AMP + Diphosphate + N-(L-Arginino)succinate (R01954, EC 6.3.4.5). Catalysed by argininosuccinate synthase: B6G06_03590.
Step 5: N-(L-Arginino)succinate <=> L-Arginine. N-(L-Arginino)succinate <=> Fumarate + L-Arginine (R01086, EC 4.3.2.1). Catalysed by argininosuccinate lyase: B6G06_03600.
Step 6: L-Arginine <=> CO2 + Ammonia. Reaction R13308. No gene is listed for this step.

## Glyoxylate cycle (module M00012, partly present)
Step 1: Acetyl-CoA + Oxaloacetate <=> Citrate. Citrate + CoA <=> Acetyl-CoA + H2O + Oxaloacetate (R00351, EC 2.3.3.1). Catalysed by citrate synthase: B6G06_01490.
Step 2: Citrate <=> cis-Aconitate. Citrate <=> cis-Aconitate + H2O (R01325, EC 4.2.1.3). Catalysed by aconitate hydratase A / 2-methylisocitrate dehydratase: B6G06_05055.
Step 3: cis-Aconitate <=> Isocitrate. Isocitrate <=> cis-Aconitate + H2O (R01900, EC 4.2.1.3). Catalysed by aconitate hydratase A / 2-methylisocitrate dehydratase: B6G06_05055.
Step 4: Isocitrate <=> Glyoxylate. Reaction R00479. No gene is listed for this step.
Step 5: Acetyl-CoA + Glyoxylate => (S)-Malate. Reaction R00472 or R00473 then R10612. No gene is listed for this step.
Step 6: (S)-Malate <=> Oxaloacetate. (S)-Malate + NAD+ <=> Oxaloacetate + NADH + H+ (R00342, EC 1.1.1.37). Catalysed by malate dehydrogenase: B6G06_06330.

## Pantothenate biosynthesis, valine/L-aspartate => pantothenate (module M00119, partly present)
Step 1: L-Valine <=> 3-Methyl-2-oxobutanoic acid. Reaction R01214 (B6G06_02625), as in step 5 of module M00019.
Step 2: 3-Methyl-2-oxobutanoic acid <=> 2-Dehydropantoate. 5,10-Methylenetetrahydrofolate + 3-Methyl-2-oxobutanoic acid + H2O <=> Tetrahydrofolate + 2-Dehydropantoate (R01226, EC 2.1.2.11). Catalysed by 3-methyl-2-oxobutanoate hydroxymethyltransferase: B6G06_03915.
Step 3: 2-Dehydropantoate <=> (R)-Pantoate. Reaction R02472. No gene is listed for this step.
Step 4: New starting compound: L-Aspartate <=> beta-Alanine. L-Aspartate <=> beta-Alanine + CO2 (R00489, EC 4.1.1.11). Catalysed by aspartate 1-decarboxylase: B6G06_01600.
Step 5: (R)-Pantoate + beta-Alanine <=> Pantothenate. ATP + (R)-Pantoate + beta-Alanine <=> AMP + Diphosphate + Pantothenate (R02473, EC 6.3.2.1). Catalysed by pantoate--beta-alanine ligase: B6G06_01595.

## Phenylalanine biosynthesis, chorismate => phenylpyruvate => phenylalanine (module M00024, partly present)
Step 1: Chorismate <=> Prephenate (R01715, EC 5.4.99.5). Catalysed by chorismate mutase: B6G06_02400.
Step 2: Prephenate <=> Phenylpyruvate. Prephenate <=> Phenylpyruvate + H2O + CO2 (R01373, EC 4.2.1.51). Catalysed by prephenate dehydratase: B6G06_00235.
Step 3: Phenylpyruvate <=> L-Phenylalanine. L-Phenylalanine + 2-Oxoglutarate <=> Phenylpyruvate + L-Glutamate (R00694, EC 2.6.1.1, 2.6.1.9). Catalysed by aspartate aminotransferase: B6G06_01870; histidinol-phosphate aminotransferase: B6G06_00165, B6G06_05535.

## C10-C20 isoprenoid biosynthesis, bacteria (module M00364, partly present)
Step 1: Dimethylallyl diphosphate + Isopentenyl diphosphate <=> Geranyl diphosphate. Dimethylallyl diphosphate + Isopentenyl diphosphate <=> Diphosphate + Geranyl diphosphate (R01658, EC 2.5.1.1). Catalysed by geranylgeranyl diphosphate synthase, type I: B6G06_05155.
Step 2: Geranyl diphosphate + Isopentenyl diphosphate <=> trans,trans-Farnesyl diphosphate. Geranyl diphosphate + Isopentenyl diphosphate <=> Diphosphate + trans,trans-Farnesyl diphosphate (R02003, EC 2.5.1.10). Catalysed by geranylgeranyl diphosphate synthase, type I: B6G06_05155.
Step 3: trans,trans-Farnesyl diphosphate + Isopentenyl diphosphate <=> Geranylgeranyl diphosphate. trans,trans-Farnesyl diphosphate + Isopentenyl diphosphate <=> Diphosphate + Geranylgeranyl diphosphate (R02061, EC 2.5.1.29). Catalysed by geranylgeranyl diphosphate synthase, type I: B6G06_05155.

## Further reactions
- Glyoxylate + L-Glutamate <=> 2-Oxoglutarate + Glycine. Glycine + 2-Oxoglutarate <=> Glyoxylate + L-Glutamate (R00372, EC 2.6.1.-). Catalysed by 2-aminoadipate transaminase: B6G06_09940.
- Glycine <=> L-Serine. 5,10-Methylenetetrahydrofolate + Glycine + H2O <=> Tetrahydrofolate + L-Serine (R00945, EC 2.1.2.1). Catalysed by glycine hydroxymethyltransferase: B6G06_06560.
- Glycine <=> Ammonia. Glycine + Tetrahydrofolate + NAD+ <=> 5,10-Methylenetetrahydrofolate + Ammonia + CO2 + NADH + H+ (R01221, EC 1.4.1.27). Catalysed by dihydrolipoyl dehydrogenase: B6G06_03980; glycine cleavage system T protein (aminomethyltransferase): B6G06_03055.
- 2-Methoxy-6-all-trans-polyprenyl-1,4-benzoquinol <=> 5-Methoxy-2-methyl-3-(all-trans-polyprenyl)benzene-1,4-diol. S-Adenosyl-L-methionine + 2-Methoxy-6-all-trans-polyprenyl-1,4-benzoquinol <=> S-Adenosyl-L-homocysteine + 5-Methoxy-2-methyl-3-(all-trans-polyprenyl)benzene-1,4-diol (R09737, EC 2.1.1.201). Catalysed by demethylmenaquinone methyltransferase / 2-methoxy-6-polyprenyl-1,4-benzoquinol methylase: B6G06_08035.
- D-Fructose 6-phosphate <=> D-Mannose 6-phosphate. D-Mannose 6-phosphate <=> D-Fructose 6-phosphate (R00772, EC 5.3.1.8). Catalysed by mannose-6-phosphate isomerase: B6G06_07600.
- D-Mannose 6-phosphate <=> D-Mannose 1-phosphate (R01818, EC 5.4.2.8). Catalysed by phosphomannomutase: B6G06_06495.
- D-Mannose 1-phosphate <=> GDP-mannose. GTP + D-Mannose 1-phosphate <=> Diphosphate + GDP-mannose (R00885, EC 2.7.7.13). Catalysed by mannose-1-phosphate guanylyltransferase: B6G06_06520.
- Anthraniloyl-CoA <=> 2-Methylquinolin-4-ol. Anthraniloyl-CoA + 2 Malonyl-CoA <=> 2-Methylquinolin-4-ol + 3 CO2 + 3 CoA (R12049, EC 2.3.1.-). Catalysed by acyl carrier protein: B6G06_03825.
- Indoleglycerol phosphate <=> Indole. Indoleglycerol phosphate <=> Indole + D-Glyceraldehyde 3-phosphate (R02340, EC 4.2.1.20). Catalysed by tryptophan synthase alpha chain: B6G06_05475; tryptophan synthase beta chain: B6G06_05470.
- L-Methionine <=> S-Adenosyl-L-methionine. Orthophosphate + Diphosphate + S-Adenosyl-L-methionine <=> ATP + L-Methionine + H2O (R00177, EC 2.5.1.6). Catalysed by S-adenosylmethionine synthetase: B6G06_04355.
- L-Serine <=> O-Acetyl-L-serine. L-Serine + Acetyl-CoA <=> O-Acetyl-L-serine + CoA (R00586, EC 2.3.1.30). Catalysed by serine O-acetyltransferase: B6G06_02255.
- Fe-coproporphyrin III <=> Heme. Fe-coproporphyrin III + 2 S-Adenosyl-L-methionine <=> Heme + 2 CO2 + 2 5'-Deoxyadenosine + 2 L-Methionine (R12002, EC 1.3.98.6). Catalysed by AdoMet-dependent heme synthase: B6G06_00875.
- L-Arogenate <=> L-Phenylalanine. L-Arogenate <=> L-Phenylalanine + H2O + CO2 (R00691, EC 4.2.1.51). Catalysed by prephenate dehydratase: B6G06_00235.
- trans,trans-Farnesyl diphosphate <=> di-trans,poly-cis-Undecaprenyl diphosphate. trans,trans-Farnesyl diphosphate + 8 Isopentenyl diphosphate <=> di-trans,poly-cis-Undecaprenyl diphosphate + 8 Diphosphate (R06447, EC 2.5.1.31). Catalysed by undecaprenyl diphosphate synthase: B6G06_05315.
- Ultra-long-chain mono-unsaturated trans-2-enoyl-[acyl-carrier protein] <=> Ultra-long-chain mono-unsaturated acyl-[acyl-carrier protein]. Ultra-long-chain mono-unsaturated acyl-[acyl-carrier protein] + NAD+ <=> Ultra-long-chain mono-unsaturated trans-2-enoyl-[acyl-carrier protein] + NADH + H+ (R13269, EC 1.3.1.118). Catalysed by meromycolic acid enoyl-[acyl-carrier protein] reductase: B6G06_05275.
